Path2Models BMID000000141574: Fatty acid biosynthesis
Organism: Bacillus megaterium (strain DSM 319)
44 reactions and 28 genes.
The model assigns no subsystems; reactions are grouped by the KEGG pathway of their KEGG reaction, so a group may be only a fragment of its pathway. Arrows are two-way because the pipeline did not curate directions.

- H(+) + But-2-enoyl-[acyl-carrier protein] + NADPH <=> Butyryl-[acp] + NADP(+) in the intracellular. Butyryl-[acyl-carrier protein]:malonyl-CoA C-acyltransferase(decarboxylating, oxoacyl- and enoyl-reducing and thioester-hydrolysing) (EC 1.3.1.10), encoded by BMD_0405 or BMD_3353.
- CO(2) + 3-Oxohexanoyl-[acp] + holo-[acyl-carrier protein] <=> carboxyacetyl-[acyl-carrier protein] + Butyryl-[acp] in the intracellular. butyryl-[acyl-carrier protein]:malonyl-[acyl-carrier-protein] C-acyltransferase (decarboxylating) (EC 2.3.1.179, 2.3.1.180, 2.3.1.41, 2.3.1.85, 2.3.1.86), encoded by BMD_0697.
- H(+) + NADH(2-) + But-2-enoyl-[acyl-carrier protein] <=> Butyryl-[acp] + NAD(+) in the intracellular. Butyryl-[acyl-carrier protein]:malonyl-CoA C-acyltransferase(decarboxylating, oxoacyl- and enoyl-reducing) (EC 1.3.1.9, 2.3.1.86), encoded by BMD_3353 or BMD_0405.
- H(+) + NADH(2-) + (2E)-Octadecenoyl-[acp] <=> Octadecanoyl-[acyl-carrier protein] + NAD(+) in the intracellular. R07765 (EC 1.3.1.93), encoded by BMD_3353.
- H(+) + NADH(2-) + trans-Hexadec-2-enoyl-[acp] <=> NAD(+) + palmitoyl-[acyl-carrier protein] in the intracellular. Hexadecanoyl-[acyl-carrier protein]:malonyl-CoA C-acyltransferase(decarboxylating, oxoacyl- and enoyl-reducing) (EC 1.3.1.9, 2.3.1.86), encoded by BMD_3353 or BMD_0405.
- H(+) + trans-Hexadec-2-enoyl-[acp] + NADPH <=> NADP(+) + palmitoyl-[acyl-carrier protein] in the intracellular. Hexadecanoyl-[acyl-carrier protein:malonyl-CoA C-acyltransferase(decarboxylating, oxoacyl- and enoyl-reducing and thioester-hydrolysing) (EC 1.3.1.10, 2.3.1.85), encoded by BMD_0405 or BMD_3353.
- CO(2) + 3-Oxostearoyl-[acp] + holo-[acyl-carrier protein] <=> carboxyacetyl-[acyl-carrier protein] + palmitoyl-[acyl-carrier protein] in the intracellular. R07762 (EC 2.3.1.179, 2.3.1.199, 2.3.1.41), encoded by BMD_0697.
- acetyl-[acyl-carrier protein] + carboxyacetyl-[acyl-carrier protein] <=> acetoacetyl-[acyl-carrier protein] + CO(2) + holo-[acyl-carrier protein] in the intracellular. Acyl-[acyl-carrier-protein]:malonyl-[acyl-carrier-protein] C-acyltransferase (decarboxylating) (EC 2.3.1.179, 2.3.1.180, 2.3.1.41, 2.3.1.85, 2.3.1.86), encoded by BMD_0696 or BMD_2082 or BMD_0697.
- CoA + acetyl-[acyl-carrier protein] <=> acetyl-CoA(4-) + holo-[acyl-carrier protein] in the intracellular. acetyl-CoA:[acyl-carrier-protein] S-acetyltransferase (EC 2.3.1.179, 2.3.1.180, 2.3.1.38, 2.3.1.41, 2.3.1.85, 2.3.1.86), encoded by BMD_0696 or BMD_2082.
- CO(2) + 3-oxopalmitoyl-[acyl-carrier protein] + holo-[acyl-carrier protein] <=> carboxyacetyl-[acyl-carrier protein] + myristoyl-[acyl-carrier protein] in the intracellular. Tetradecanoyl-[acyl-carrier protein]:malonyl-[acyl-carrier-protein] C-acyltransferase (decarboxylating) (EC 2.3.1.179, 2.3.1.180, 2.3.1.41, 2.3.1.85, 2.3.1.86), encoded by BMD_0697.
- CO(2) + 3-Oxotetradecanoyl-[acp] + holo-[acyl-carrier protein] <=> carboxyacetyl-[acyl-carrier protein] + a dodecanoyl-[acp] in the intracellular. dodecanoyl-[acyl-carrier-protein]:malonyl-[acyl-carrier-protein] C-acyltransferase (decarboxylating) (EC 2.3.1.179, 2.3.1.180, 2.3.1.41, 2.3.1.85, 2.3.1.86), encoded by BMD_0697.
- H(+) + trans-Dodec-2-enoyl-[acp] + NADPH <=> NADP(+) + a dodecanoyl-[acp] in the intracellular. Dodecanoyl-[acyl-carrier protein]: malonyl-CoA C-acyltransferase(decarboxylating, oxoacyl- and enoyl-reducing and thioester-hydrolysing) (EC 1.3.1.10, 2.3.1.85), encoded by BMD_0405 or BMD_3353.
- H(+) + NADH(2-) + trans-Dodec-2-enoyl-[acp] <=> a dodecanoyl-[acp] + NAD(+) in the intracellular. Dodecanoyl-[acyl-carrier protein]:malonyl-CoA C-acyltransferase(decarboxylating, oxoacyl- and enoyl-reducing) (EC 1.3.1.9, 2.3.1.86), encoded by BMD_3353 or BMD_0405.
- H2O + a dodecanoyl-[acp] <=> H(+) + laurate + holo-[acyl-carrier protein] in the intracellular. Dodecanoyl-[acyl-carrier-protein] hydrolase (EC 3.1.2.14, 3.1.2.21), no gene assigned.
- CO(2) + 3-Oxododecanoyl-[acp] + holo-[acyl-carrier protein] <=> decanoyl-[acyl-carrier protein] + carboxyacetyl-[acyl-carrier protein] in the intracellular. Decanoyl-[acyl-carrier protein]:malonyl-[acyl-carrier-protein] C-acyltransferase (decarboxylating) (EC 2.3.1.179, 2.3.1.180, 2.3.1.41, 2.3.1.85, 2.3.1.86), encoded by BMD_0697.
- H(+) + trans-Dec-2-enoyl-[acp] + NADPH <=> decanoyl-[acyl-carrier protein] + NADP(+) in the intracellular. Decanoyl-[acyl-carrier protein]:malonyl-CoA C-acyltransferase(decarboxylating, oxoacyl- and enoyl-reducing and thioester-hydrolysing) (EC 1.3.1.10, 2.3.1.85), encoded by BMD_0405 or BMD_3353.
- H(+) + NADH(2-) + trans-Dec-2-enoyl-[acp] <=> decanoyl-[acyl-carrier protein] + NAD(+) in the intracellular. Decanoyl-[acyl-carrier protein]:malonyl-CoA C-acyltransferase(decarboxylating, oxoacyl- and enoyl-reducing) (EC 1.3.1.9, 2.3.1.86), encoded by BMD_3353 or BMD_0405.
- H(+) + NADH(2-) + trans-Tetradec-2-enoyl-[acp] <=> myristoyl-[acyl-carrier protein] + NAD(+) in the intracellular. Tetradecanoyl-[acyl-carrier protein]:malonyl-CoA C-acyltransferase(decarboxylating, oxoacyl- and enoyl-reducing) (EC 1.3.1.9, 2.3.1.86), encoded by BMD_3353 or BMD_0405.
- H(+) + trans-Tetradec-2-enoyl-[acp] + NADPH <=> NADP(+) + myristoyl-[acyl-carrier protein] in the intracellular. Tetradecanoyl-[acyl-carrier protein]:malonyl-CoA C-acyltransferase(decarboxylating, oxoacyl- and enoyl-reducing and thioester-hydrolysing) (EC 1.3.1.10, 2.3.1.85), encoded by BMD_0405 or BMD_3353.
- H(+) + trans-Oct-2-enoyl-[acp] + NADPH <=> NADP(+) + octanoyl-[acyl-carrier protein] in the intracellular. Octanoyl-[acyl-carrier protein]:malonyl-CoA C-acyltransferase(decarboxylating, oxoacyl- and enoyl-reducing and thioester-hydrolysing) (EC 1.3.1.10, 2.3.1.85), encoded by BMD_0405 or BMD_3353.
- H(+) + trans-Hex-2-enoyl-[acp] + NADPH <=> Hexanoyl-[acp] + NADP(+) in the intracellular. Hexanoyl-[acyl-carrier protein]:oxoacyl- and enoyl-reducing and thioester-hydrolysing) (EC 1.3.1.10, 2.3.1.85), encoded by BMD_0405 or BMD_3353.
- CO(2) + 3-Oxooctanoyl-[acp] + holo-[acyl-carrier protein] <=> carboxyacetyl-[acyl-carrier protein] + Hexanoyl-[acp] in the intracellular. hexanoyl-[acyl-carrier protein]:malonyl-[acyl-carrier-protein] C-acyltransferase (decarboxylating) (EC 2.3.1.179, 2.3.1.180, 2.3.1.41, 2.3.1.85, 2.3.1.86), encoded by BMD_0697.
- H(+) + NADH(2-) + trans-Hex-2-enoyl-[acp] <=> Hexanoyl-[acp] + NAD(+) in the intracellular. Hexanoyl-[acyl-carrier protein]:malonyl-CoA C-acyltransferase(decarboxylating, oxoacyl- and enoyl-reducing) (EC 1.3.1.9, 2.3.1.86), encoded by BMD_3353 or BMD_0405.
- H(+) + NADH(2-) + trans-Oct-2-enoyl-[acp] <=> NAD(+) + octanoyl-[acyl-carrier protein] in the intracellular. Octanoyl-[acyl-carrier protein]:malonyl-CoA C-acyltransferase(decarboxylating, oxoacyl- and enoyl-reducing) (EC 1.3.1.9, 2.3.1.86), encoded by BMD_3353 or BMD_0405.
- CO(2) + 3-Oxodecanoyl-[acp] + holo-[acyl-carrier protein] <=> carboxyacetyl-[acyl-carrier protein] + octanoyl-[acyl-carrier protein] in the intracellular. Octanoyl-[acyl-carrier protein]:malonyl-[acyl-carrier-protein] C-acyltransferase (decarboxylating) (EC 2.3.1.179, 2.3.1.180, 2.3.1.41, 2.3.1.85, 2.3.1.86), encoded by BMD_0697.
- CoA + carboxyacetyl-[acyl-carrier protein] <=> malonyl-CoA(5-) + holo-[acyl-carrier protein] in the intracellular. Malonyl-CoA:[acyl-carrier-protein] S-malonyltransferase (EC 2.3.1.0, 2.3.1.39, 2.3.1.85, 2.3.1.86), encoded by BMD_4209 or BMD_0796.
- H(+) + malonyl-CoA(5-) + ADP + phosphate <=> acetyl-CoA(4-) + ATP + bicarbonate in the intracellular. Acetyl-CoA:carbon-dioxide ligase (ADP-forming) (EC 6.4.1.2), encoded by BMD_2463 or BMD_4276 or BMD_4277 or BMD_4447 or BMD_4448 or BMD_4761 or BMD_4762.
- H(+) + 3-Oxostearoyl-[acp] + NADPH <=> 3-Hydroxyoctadecanoyl-[acp] + NADP(+) in the intracellular. R07763 (EC 1.1.1.100), encoded by BMD_0641 or BMD_1253 or BMD_1290 or BMD_1639 or BMD_1976 or BMD_2704 or BMD_3454 or BMD_3714 or BMD_4112 or BMD_4208.
- H2O + (2E)-Octadecenoyl-[acp] <=> 3-Hydroxyoctadecanoyl-[acp] in the intracellular. R07764 (EC 4.2.1.134), encoded by BMD_5123.
- H(+) + 3-oxopalmitoyl-[acyl-carrier protein] + NADPH <=> (3R)-3-Hydroxypalmitoyl-[acyl-carrier protein] + NADP(+) in the intracellular. (3R)-3-Hydroxypalmitoyl-[acyl-carrier-protein]:NADP+ oxidoreductase (EC 1.1.1.100, 2.3.1.85, 2.3.1.86), encoded by BMD_0641 or BMD_1253 or BMD_1290 or BMD_1639 or BMD_1976 or BMD_2704 or BMD_3454 or BMD_3714 or BMD_4112 or BMD_4208.
- H2O + trans-Hexadec-2-enoyl-[acp] <=> (3R)-3-Hydroxypalmitoyl-[acyl-carrier protein] in the intracellular. (3R)-3-Hydroxypalmitoyl-[acyl-carrier-protein] hydro-lyase (EC 2.3.1.85, 2.3.1.86, 4.2.1.59, 4.2.1.61), encoded by BMD_5123.
- H(+) + 3-Oxotetradecanoyl-[acp] + NADPH <=> (3R)-3-Hydroxytetradecanoyl-[acyl-carrier protein] + NADP(+) in the intracellular. (3R)-3-Hydroxytetradecanoyl-[acyl-carrier-protein]:NADP+ oxidoreductase (EC 1.1.1.100, 2.3.1.85, 2.3.1.86), encoded by BMD_0641 or BMD_1253 or BMD_1290 or BMD_1639 or BMD_1976 or BMD_2704 or BMD_3454 or BMD_3714 or BMD_4112 or BMD_4208.
- H2O + trans-Tetradec-2-enoyl-[acp] <=> (3R)-3-Hydroxytetradecanoyl-[acyl-carrier protein] in the intracellular. (3R)-3-Hydroxypalmitoyl-[acyl-carrier-protein] hydro-lyase (EC 2.3.1.85, 2.3.1.86, 4.2.1.59, 4.2.1.61), encoded by BMD_5123.
- H(+) + 3-Oxododecanoyl-[acp] + NADPH <=> (R)-3-Hydroxydodecanoyl-[acp] + NADP(+) in the intracellular. (3R)-3-Hydroxydodecanoyl-[acyl-carrier-protein]:NADP+ oxidoreductase (EC 1.1.1.100, 2.3.1.85, 2.3.1.86), encoded by BMD_0641 or BMD_1253 or BMD_1290 or BMD_1639 or BMD_1976 or BMD_2704 or BMD_3454 or BMD_3714 or BMD_4112 or BMD_4208.
- H2O + trans-Dodec-2-enoyl-[acp] <=> (R)-3-Hydroxydodecanoyl-[acp] in the intracellular. (3R)-3-Hydroxybutanoyl-[acyl-carrier-protein] hydro-lyase (EC 2.3.1.85, 2.3.1.86, 4.2.1.58, 4.2.1.59, 4.2.1.60, 4.2.1.61), encoded by BMD_5123.
- H(+) + 3-Oxodecanoyl-[acp] + NADPH <=> (3R)-3-Hydroxydecanoyl-[acyl-carrier protein] + NADP(+) in the intracellular. (3R)-3-Hydroxydecanoyl-[acyl-carrier-protein]:NADP+ oxidoreductase (EC 1.1.1.100, 2.3.1.85, 2.3.1.86), encoded by BMD_0641 or BMD_1253 or BMD_1290 or BMD_1639 or BMD_1976 or BMD_2704 or BMD_3454 or BMD_3714 or BMD_4112 or BMD_4208.
- H2O + trans-Dec-2-enoyl-[acp] <=> (3R)-3-Hydroxydecanoyl-[acyl-carrier protein] in the intracellular. (3R)-3-Hydroxybutanoyl-[acyl-carrier-protein] hydro-lyase (EC 2.3.1.85, 2.3.1.86, 4.2.1.58, 4.2.1.59, 4.2.1.60, 4.2.1.61), encoded by BMD_5123.
- H(+) + 3-Oxooctanoyl-[acp] + NADPH <=> (3R)-3-Hydroxyoctanoyl-[acyl-carrier protein] + NADP(+) in the intracellular. (3R)-3-Hydroxyoctanoyl-[acyl-carrier-protein]:NADP+ oxidoreductase (EC 1.1.1.100, 2.3.1.85, 2.3.1.86), encoded by BMD_0641 or BMD_1253 or BMD_1290 or BMD_1639 or BMD_1976 or BMD_2704 or BMD_3454 or BMD_3714 or BMD_4112 or BMD_4208.
- H2O + trans-Oct-2-enoyl-[acp] <=> (3R)-3-Hydroxyoctanoyl-[acyl-carrier protein] in the intracellular. (3R)-3-Hydroxybutanoyl-[acyl-carrier-protein] hydro-lyase (EC 2.3.1.85, 2.3.1.86, 4.2.1.58, 4.2.1.59, 4.2.1.61), encoded by BMD_5123.
- H(+) + 3-Oxohexanoyl-[acp] + NADPH <=> (R)-3-Hydroxyhexanoyl-[acp] + NADP(+) in the intracellular. (3R)-3-Hydroxyhexanoyl-[acyl-carrier-protein]:NADP+ oxidoreductase (EC 1.1.1.100, 2.3.1.85, 2.3.1.86), encoded by BMD_0641 or BMD_1253 or BMD_1290 or BMD_1639 or BMD_1976 or BMD_2704 or BMD_3454 or BMD_3714 or BMD_4112 or BMD_4208.
- H2O + trans-Hex-2-enoyl-[acp] <=> (R)-3-Hydroxyhexanoyl-[acp] in the intracellular. (3R)-3-Hydroxybutanoyl-[acyl-carrier-protein] hydro-lyase (EC 2.3.1.85, 2.3.1.86, 4.2.1.58, 4.2.1.59), encoded by BMD_5123.
- H(+) + acetoacetyl-[acyl-carrier protein] + NADPH <=> NADP(+) + (3R)-3-Hydroxybutanoyl-[acyl-carrier protein] in the intracellular. (3R)-3-Hydroxybutanoyl-[acyl-carrier protein]:NADP+ oxidoreductase (EC 1.1.1.100, 2.3.1.85, 2.3.1.86), encoded by BMD_0641 or BMD_1253 or BMD_1290 or BMD_1639 or BMD_1976 or BMD_2704 or BMD_3454 or BMD_3714 or BMD_4112 or BMD_4208.
- H2O + But-2-enoyl-[acyl-carrier protein] <=> (3R)-3-Hydroxybutanoyl-[acyl-carrier protein] in the intracellular. (3R)-3-Hydroxybutanoyl-[acyl-carrier-protein] hydro-lyase (EC 4.2.1.58, 4.2.1.59), encoded by BMD_5123.
- diphosphate(3-) + AMP + palmitoyl-CoA <=> palmitate + CoA + ATP in the intracellular. Palmitate:CoA ligase (AMP-forming) (EC 6.2.1.12, 6.2.1.3), encoded by BMD_0612 or BMD_2317 or BMD_4720.

Genes: BMD_0405, BMD_3353, BMD_5123, BMD_0697, BMD_0641, BMD_1253, BMD_1290, BMD_1639, BMD_1976, BMD_2704, BMD_3454, BMD_3714, BMD_4112, BMD_4208, BMD_0696, BMD_2082, BMD_4209, BMD_0796, BMD_0612, BMD_2317, BMD_4720, BMD_2463, BMD_4276, BMD_4277, BMD_4447, BMD_4448, BMD_4761, BMD_4762